Fructose and mannose metabolism in Levilactobacillus brevis ATCC 367
Subsystem of Lactobacillus brevis ATCC 367 (princebaban11-AxcGod/Cognibiota_Insilico), a genome-scale metabolic model of Levilactobacillus brevis ATCC 367. It holds 3 reactions and 3 genes.
The model file names no subsystems; reactions are grouped by the subsystem or pathway that their identifiers have in BiGG, VMH, KEGG or MetaCyc, so a group may be only a fragment of its pathway.

reaction | equation | compartment | EC | gene rule | PMID
SBTD_D2: D-Sorbitol Dehydrogenase (D-Fructose Producing) | NAD+ + D-glucitol -> D-Fructose + H+ + NADH | cytosol | 1.1.1.14, 1.1.1.15 | 387344.13.peg.2055 | -
F6PE4PL: D-Fructose-6-phosphate D-erythrose-4-phosphate-lyase | D-Fructose 6-phosphate + phosphate -> Acetyl phosphate + D-Erythrose 4-phosphate + H2O | cytosol | - | 387344.13.peg.472 | -
MANA4: Alpha-galactosidase (EC 3.2.1.22) | H2O + Mannotriose (beta-1,4) <-> D-Galactose + Melibiose | cytosol | - | 387344.13.peg.1653 | -